blankName (saracardoso/Metabolic_Models): O-glycan metabolism
Organism: Homo sapiens
19 reactions and 33 genes.

reaction | equation | compartment | EC | gene rule | PMID
MAR07197 | [protein] + serine -> [protein]-L-serine + H2O | cytosol | - | - | - Closed in the default model.
MAR07436 | [protein]-L-serine + UDP-N-acetyl-D-galactosamine -> H+ + Tn-antigen + UDP | Golgi apparatus | 2.4.1.41 | GALNT16 or GALNTL5 or GALNT7 or GALNT18 or GALNT3 or GALNT12 or GALNT8 or GALNT15 or GALNT5 or GALNT6 or GALNT1 or GALNT2 or GALNT13 or GALNT14 or GALNT10 or GALNTL6 or GALNT11 or GALNT9 or GALNT17 or GALNT4 or POC1B-GALNT4 | -
MAR07174 | Tn-antigen + UDP-N-acetylglucosamine -> core 3 + H+ + UDP | Golgi apparatus | 2.4.1.147 | B3GNT6 | -
MAR07175 | core 3 + UDP-N-acetylglucosamine -> core 4 + H+ + UDP | Golgi apparatus | 2.4.1.148 | GCNT3 or B3GNT6 | -
MAR07180 | Tn-antigen + UDP-N-acetylglucosamine -> G00031 + H+ + UDP | Golgi apparatus | 2.4.1.102 | GCNT3 or GCNT4 or GCNT1 | - Closed in the default model.
MAR07181 | G00031 + UDP-galactose -> G00032 + H+ + UDP | Golgi apparatus | 2.4.1.- | B4GALT5 | - Closed in the default model.
MAR07183 | CMP-N-acetylneuraminate + Tn-antigen -> CMP + H+ + sialyl-Tn antigen | Golgi apparatus | 2.4.99.3 | ST6GALNAC1 | -
MAR07438 | Tn-antigen + UDP-galactose -> H+ + T-antigen + UDP | Golgi apparatus | 2.4.1.122 | C1GALT1 or C1GALT1C1 | -
MAR07171 | CMP-N-acetylneuraminate + T-antigen -> CMP + H+ + sialyl-T antigen | Golgi apparatus | 2.4.99.4 | ST3GAL1 or ST3GAL4 or ST3GAL2 | -
MAR07172 | CMP-N-acetylneuraminate + sialyl-T antigen -> CMP + disialyl-T antigen + H+ | Golgi apparatus | 2.4.99.3 | ST6GALNAC1 | -
MAR07440 | T-antigen + UDP-N-acetylglucosamine -> core 2 + H+ + UDP | Golgi apparatus | 2.4.1.102 | GCNT3 or GCNT4 or GCNT1 | -
MAR08255 | core 2 + UDP-N-acetylglucosamine -> glcnac-alpha-1,4-core 2 + H+ + UDP | Golgi apparatus | 2.4.1.- | A4GNT | - Closed in the default model.
MAR08254 | T-antigen + UDP-N-acetylglucosamine -> glcnac-alpha-1,4-core 1 + H+ + UDP | Golgi apparatus | 2.4.1.- | A4GNT | - Closed in the default model.
MAR08256 | Tn-antigen + UDP-N-acetyl-D-galactosamine -> core 5 + H+ + UDP | Golgi apparatus | - | - | - Closed in the default model.
MAR08257 | Tn-antigen + UDP-N-acetylglucosamine -> core 6 + H+ + UDP | Golgi apparatus | - | GCNT1 | -
MAR08258 | core 6 + UDP-galactose -> F1alpha + H+ + UDP | Golgi apparatus | - | - | -
MAR08260 | Tn-antigen + UDP-N-acetyl-D-galactosamine -> core 7 + H+ + UDP | Golgi apparatus | - | - | - Closed in the default model.
MAR08261 | Tn-antigen + UDP-galactose -> core 8 + H+ + UDP | Golgi apparatus | - | - | - Closed in the default model.
MAR01353: Galnac Transferase, Golgi Apparatus | UDP-N-acetyl-D-galactosamine + Protein-Linked Serine Or Threonine Residue (O-Glycosylation Site) -> H+ + Tn-antigen + UDP | Golgi apparatus | 2.4.1.41 | GALNT7 or GALNT3 or GALNT12 or GALNT8 or GALNT15 or GALNT5 or GALNT6 or GALNT1 or GALNT2 or GALNT13 or GALNT14 or GALNT10 or GALNT11 or GALNT9 or GALNT4 | 10767557, 12417297, 12507512, 12634319, 15147861, 9765313